Arginine and proline metabolism in Escherichia coli O104 H4 str C236 11
Subsystem of AGORA2 Escherichia coli O104 H4 str C236 11, a genome-scale metabolic model of Escherichia coli O104 H4 str C236 11, version 2.01. It holds 44 reactions and 65 genes.

1. 1-Pyrroline-4-hydroxy-2-carboxylate aminohydrolase (decyclizing), EC 3.5.4.22
   1-Pyrroline-4-hydroxy-2-carboxylate + H2O + H+ <=> 2,5-Dioxopentanoate + Ammonium  (cytosol)
   Genes: EUBG_RS21635
   MetaNetX MNXR93752

2. 5-deoxyadenosine nuclosidase
   5-Deoxyadenosine + H2O => 5-deoxyribose + Adenine  (cytosol)

3. Trans-aconitate methyltransferase, EC 2.1.1.144
   trans-Aconitate + S-Adenosyl-L-methionine => E-3-carboxy-2-pentenedioate 6-methyl ester + S-Adenosyl-L-homocysteine  (cytosol)
   Genes: EUBG_RS15350 or WP_001286556.1
   MetaNetX MNXR441

4. S-Adenosyl-L-methionine:[myelin-basic-protein]-arginine N-omega methyltransferase
   S-Adenosyl-L-methionine + [Myeline basic protein] L-arginine <=> S-Adenosyl-L-homocysteine + H+ + [Myeline basic protein] N(omega)-methyl-L-arginine  (cytosol)
   Genes: WP_000096011.1

5. acetylornithine transaminase, EC 2.6.1.11
   N(2)-acetyl-L-ornithine + 2-Oxoglutarate <=> 2-acetamido-5-oxopentanoate + L-glutamate  (cytosol)
   Genes: 1048256.3.4988_7.peg
   MetaNetX MNXR30610

6. glutamate 5-kinase, EC 2.7.2.11
   ATP + L-glutamate => ADP + L-Glutamate 5-phosphate  (cytosol)
   Genes: 1048256.3.598.peg
   MetaNetX MNXR32778

7. Glutamate-5-semialdehyde dehydrogenase, reversible, EC 1.2.1.41
   L-Glutamate 5-phosphate + H+ + NADPH <=> L-Glutamate 5-semialdehyde + NADP+ + phosphate  (cytosol)
   Genes: 1048256.3.599.peg
   MetaNetX MNXR2454

8. ornithine transacetylase, EC 2.3.1.35
   N(2)-acetyl-L-ornithine + L-glutamate <=> N-acetyl-L-glutamate(2-) + Ornithine  (cytosol)
   Genes: 1048256.3.4987.peg
   MetaNetX MNXR32051

9. acetylglutamate kinase, EC 2.7.2.8
   N-acetyl-L-glutamate(2-) + ATP => N-acetyl-L-gamma-glutamyl phosphate(3-) + ADP  (cytosol)
   Genes: (WP_001295507.1 or EUBG_RS01670) or (EUBG_RS01670 or WP_001295507.1)
   MetaNetX MNXR382

10. L-Arginine:glycine amidinotransferase
   4-Aminobutanoate + L-arginine <=> 4-Guanidinobutanoate + Ornithine  (cytosol)
   Genes: EUBG_RS19475 or EUBG_RS23650 or WP_000130189.1 or EUBG_RS01730 or EUBG_RS09795

11. 4-Guanidinobutanoate amidinohydrolase
   4-Guanidinobutanoate + H2O <=> 4-Aminobutanoate + Urea  (cytosol)
   Genes: EUBG_RS21970 or WP_001295686.1

12. Adenosylmethionine Decarboxylase, EC 4.1.1.50
   S-Adenosyl-L-methionine + H+ => S-Adenosylmethioninamine + CO2  (cytosol)
   Genes: EUBG_RS23135
   Rhea 15984; KEGG R00178; MetaNetX MNXR95455

13. allophanate hydrolase, EC 3.5.1.54
   Allophanate + H2O + 3 H+ => 2 CO2 + 2 Ammonium  (cytosol)
   Genes: EUBG_RS20305 and EUBG_RS20310
   MetaNetX MNXR81667

14. amidase, EC 3.5.1.4
   4-Guanidinobutanamide + H2O => 4-Guanidinobutanoate + Ammonium  (cytosol)
   Genes: EUBG_RS22520
   MetaNetX MNXR81677

15. amidase, EC 3.5.1.4
   H2O + 2-Phenylacetamide => Ammonium + phenylacetate  (cytosol)
   Genes: EUBG_RS22520
   MetaNetX MNXR81678

16. amidase, EC 3.5.1.4
   Acetamide + H2O => Acetate + Ammonium  (cytosol)
   Genes: EUBG_RS22520
   MetaNetX MNXR81680

17. amidase, EC 3.5.1.4
   Acrylamide + H2O => acrylate + Ammonium  (cytosol)
   Genes: EUBG_RS22520
   MetaNetX MNXR81681

18. arginine decarboxylase, EC 4.1.1.19
   L-arginine + H+ => agmatinium(2+) + CO2  (cytosol)
   Genes: EUBG_RS00890 or EUBG_RS07470 or (WP_001295380.1 or WP_000978647.1)
   MetaNetX MNXR778

19. agmatinase, EC 3.5.3.11
   agmatinium(2+) + H2O => Putrescine + Urea  (cytosol)
   Genes: EUBG_RS07480 or WP_000105559.1
   MetaNetX MNXR558

20. Spermidine:putrescine 4-aminobutyltransferase
   Putrescine + Spermidine <=> trimethylenediaminium + Homospermidine  (cytosol)
   Genes: EUBG_RS01765 or WP_001297633.1

21. Putrescine:putrescine 4-aminobutyltransferase (ammonia-forming)
   2 Putrescine <=> Homospermidine + Ammonium  (cytosol)
   Genes: EUBG_RS01765 or WP_001297633.1

22. Putrescine Transaminase, EC 2.6.1.29
   2-Oxoglutarate + Putrescine => 4-Aminobutanal + L-glutamate  (cytosol)
   Genes: EUBG_RS06405 or WP_001297164.1
   MetaNetX MNXR32288

23. Arginine racemase
   L-arginine <=> D-arginine  (cytosol)
   Genes: EUBG_RS10465 or EUBG_RS02220

24. Arginine succinyltransferase, EC 2.3.1.109
   L-arginine + Succinyl-CoA => CoA + H+ + N2-Succinyl-L-arginine  (cytosol)
   Genes: EUBG_RS13745 or WP_000989416.1
   MetaNetX MNXR879

25. Succinylarginine dihydrolase, EC 2.6.1.69
   2 H2O + 2 H+ + N2-Succinyl-L-arginine => CO2 + 2 Ammonium + N2-Succinyl-L-ornithine  (cytosol)
   Genes: WP_000995007.1 or EUBG_RS13755
   MetaNetX MNXR84149

26. Succinylornithine transaminase, EC 2.6.1.81
   2-Oxoglutarate + N2-Succinyl-L-ornithine => L-glutamate + N2-Succinyl-L-glutamate 5-semialdehyde  (cytosol)
   Genes: EUBG_RS13740
   MetaNetX MNXR32423

27. Succinylglutamic semialdehyde dehydrogenase, EC 1.2.1.71
   H2O + NAD+ + N2-Succinyl-L-glutamate 5-semialdehyde => 2 H+ + NADH + N2-Succinyl-L-glutamate  (cytosol)
   Genes: EUBG_RS13750
   MetaNetX MNXR4831

28. Succinylglutamate desuccinylase, EC 3.5.1.96
   H2O + N2-Succinyl-L-glutamate => L-glutamate + Succinate  (cytosol)
   Genes: (WP_000368485.1 or EUBG_RS13760) or (WP_000368485.1 or EUBG_RS13760)
   MetaNetX MNXR32394

29. Carbamate kinase
   ATP + CO2 + Ammonium => ADP + Carbamoyl phosphate + 2 H+  (cytosol)
   Genes: EUBG_RS21100 or EUBG_RS22055 or WP_000855388.1 or WP_000661649.1

30. N-acetylornithine carbamoyltransferase, EC 2.1.3.9
   N(2)-acetyl-L-ornithine + Carbamoyl phosphate => N-Acetyl-L-citrulline + phosphate  (cytosol)
   Genes: EUBG_RS09790 or EUBG_RS07490 or WP_000087298.1 or WP_000098614.1
   MetaNetX MNXR8742

31. Creatinine iminohydrolase
   creatinine + H2O + H+ <=> N-Methylhydantoin + Ammonium  (cytosol)
   Genes: WP_001176295.1 or EUBG_RS16380

32. L-Erythro-4-Hydroxyglutamate:2-Oxoglutarate Aminotransferase, EC 2.6.1.1
   2-Oxoglutarate + erythro-4-hydroxy-L-glutamate(1-) => 4-hydroxy-2-oxoglutarate(2-) + L-glutamate  (cytosol)
   Genes: EUBG_RS18955 or WP_000462687.1
   MetaNetX MNXR33771

33. 2-dehydro-3-deoxy-phosphogluconate aldolase, EC 4.1.2.14
   4-hydroxy-2-oxoglutarate(2-) <=> glyoxylate + Pyruvate  (cytosol)
   Genes: (EUBG_RS13235 and EUBG_RS13235) or EUBG_RS13235
   MetaNetX MNXR1487

34. gamma-glutamyl-gamma aminobutyric acid dehydrogenase, EC 1.2.1.-
   gamma-glutamyl-gamma-butyraldehyde + H2O + NADP+ <=> gamma-glutamyl-gamma aminobutyric acid + 2 H+ + NADPH  (cytosol)
   Genes: EUBG_RS16260 or (EUBG_RS04705 or WP_000799956.1 or WP_001289162.1)
   MetaNetX MNXR2598

35. Gamma-glutamyl-gamma aminobutyric acid dehydrogenase, NAD, EC 1.2.1.-
   gamma-glutamyl-gamma-butyraldehyde + H2O + NAD+ <=> gamma-glutamyl-gamma aminobutyric acid + 2 H+ + NADH  (cytosol)
   Genes: EUBG_RS16260 or (EUBG_RS04705 or WP_000799956.1 or WP_001289162.1)
   MetaNetX MNXR85589

36. methylthioadenosine nucleosidase, EC 3.2.2.16
   5-Methylthioadenosine + H2O => 5-Methylthio-D-ribose + Adenine  (cytosol)
   Genes: EUBG_RS22940 and EUBG_RS22940
   MetaNetX MNXR3638

37. L-ProlineNADP+ 5-oxidoreductase, EC 1.5.1.2
   NADP+ + L-proline <=> 1-Pyrroline-5-carboxylate + 2 H+ + NADPH  (cytosol)
   Genes: WP_001295331.1 or EUBG_RS21765
   MetaNetX MNXR7299

38. L-ProlineNAD+ 5-Oxidoreductase, EC 1.5.1.2, 1.5.99.8
   NAD+ + L-proline => 1-Pyrroline-5-carboxylate + 2 H+ + NADH  (cytosol)
   Genes: EUBG_RS21765 or WP_001295331.1
   Rhea 14108; KEGG R01248; MetaNetX MNXR102303

39. Proline Dehydrogenase, EC 1.5.-.-, 1.5.99.8
   FAD + L-proline => 1-Pyrroline-5-carboxylate + FADH2 + H+  (cytosol)
   Genes: EUBG_RS18175
   KEGG R10507; MetaNetX MNXR103187

40. Proline dehydrogenase (trans-4-Hydroxy-L-proline), EC 1.5.99.8
   trans-4-hydroxy-L-proline + FAD <=> L-1-Pyrroline-3-hydroxy-5-carboxylate + FADH2 + H+  (cytosol)
   Genes: EUBG_RS18175
   MetaNetX MNXR85051

41. Glutathionylspermidine amidase, EC 3.5.1.78
   Glutathionylspermidine + H2O => Reduced glutathione + Spermidine  (cytosol)
   Genes: EUBG_RS06790
   MetaNetX MNXR2822

42. Glutathionylspermidine synthetase, EC 6.3.1.8
   ATP + Reduced glutathione + Spermidine => ADP + Glutathionylspermidine + H+ + phosphate  (cytosol)
   Genes: EUBG_RS06790
   MetaNetX MNXR2823

43. Spermidine acetyltransferase, EC 2.3.1.57
   Acetyl-CoA + Spermidine => N(1)-acetylspermidinium(2+) + CoA + H+  (cytosol)
   Genes: EUBG_RS15165 or WP_001138584.1
   MetaNetX MNXR104491

44. Spermidine acetyltransferase (N8), EC 2.3.1.57, 2.6.1.29
   Acetyl-CoA + Spermidine => CoA + H+ + N(8)-acetylspermidinium(2+)  (cytosol)
   Genes: EUBG_RS15165 or WP_001138584.1
   MetaNetX MNXR104492